Vitamin B2 metabolism in Staphylococcus aureus M0060
Subsystem of AGORA2 Staphylococcus aureus M0060, a genome-scale metabolic model of Staphylococcus aureus M0060, version 2.01. It holds 14 reactions and 13 genes.

reaction | equation | compartment | EC | gene rule | PMID
DB4PS: 3,4-Dihydroxy-2-butanone-4-phosphate synthase | D-ribulose 5-phosphate(2-) => 3,4-dihydroxy-2-butanone 4-phosphate + Formate + H+ | cytosol | 4.1.99.12 | 1157008.3.2318_6.peg | -
RBFSa: riboflavin synthase | 4-(1-D-Ribitylamino)-5-aminouracil + 3,4-dihydroxy-2-butanone 4-phosphate => 6,7-Dimethyl-8-(1-D-ribityl)lumazine + 2 H2O + phosphate | cytosol | 2.5.1.9 | 1157008.3.2317_8.peg | -
RBFSb: riboflavin synthase | 2 6,7-Dimethyl-8-(1-D-ribityl)lumazine => 4-(1-D-Ribitylamino)-5-aminouracil + Riboflavin | cytosol | 2.5.1.9 | 1157008.3.2319_10.peg | -
RBFK: Riboflavin Kinase | ATP + Riboflavin => ADP + FMN + H+ | cytosol | 2.7.1.26 | 1157008.3.1799_17_19.peg | -
FMNAT: FMN Adenylyltransferase | ATP + FMN + H+ => FAD + Diphosphate | cytosol | 2.7.7.2 | 1157008.3.1799_17_19.peg | -
FMNRx: FMN reductase | FMN + H+ + NADH => Reduced FMN + NAD+ | cytosol | 1.5.1.29 | UEY_RS08555 | -
DHPPDA2: diaminohydroxyphosphoribosylaminopryrimidine deaminase (25drapp) | 2,5-Diamino-6-(ribosylamino)-4-(3H)-pyrimidinone 5-phosphate + H2O + H+ => 5-Amino-6-(5-phosphoribosylamino)uracil + Ammonium | cytosol | 3.5.4.26 | 1157008.3.2320_2_5.peg | -
APRAUR: 5-amino-6-(5-phosphoribosylamino)uracil reductase | 5-Amino-6-(5-phosphoribosylamino)uracil + H+ + NADPH => 5-Amino-6-(5-phosphoribitylamino)uracil + NADP+ | cytosol | 1.1.1.193 | 1157008.3.2320_2_5.peg | -
PMDPHT: pyrimidine phosphatase | 5-Amino-6-(5-phosphoribitylamino)uracil + H2O => 4-(1-D-Ribitylamino)-5-aminouracil + phosphate | cytosol | 3.1.3.- | 1157008.3.1472.peg | -
FERO: Ferroxidase | 4 Fe2+ + 4 H+ + O2 => 4 Fe3+ + 2 H2O | cytosol | 1.16.3.1 | UEY_RS13070 | -
GTPCII: GTP cyclohydrolase II | GTP + 3 H2O => 2,5-Diamino-6-hydroxy-4-(5-phosphoribosylamino)-pyrimidine + Formate + 2 H+ + Diphosphate | cytosol | 3.5.4.25 | 1157008.3.2318_6.peg | -
DHPPDA: diaminohydroxyphosphoribosylaminopyrimidine deaminase | 2,5-Diamino-6-hydroxy-4-(5-phosphoribosylamino)-pyrimidine + H2O + H+ => 5-Amino-6-(5-phosphoribosylamino)uracil + Ammonium | cytosol | 3.5.4.26 | UEY_RS16580 and UEY_RS16580 | -
GTPDPK: GTP diphosphokinase | ATP + GTP => AMP + Guanosine 3-diphosphate 5-triphosphate + H+ | cytosol | 2.7.6.5 | UEY_RS15965 or (UEY_RS11715 or UEY_RS05955) | -
NTD5_a: 5-Nucleotidase (dTMP) | H2O + NMN => phosphate + N-Ribosylnicotinamide | cytosol | 3.1.3.35, 3.1.3.5, 3.1.3.89 | UEY_RS07090 | -